One subsystem of SRR9205699.asm1 (Gibbons-Lab/2021_microbiome_course_data), a genome-scale metabolic model of an organism or community that the file does not name: 3 reactions and 4 genes.
The model file names no subsystems; reactions are grouped by the subsystem or pathway that their identifiers have in BiGG, VMH, KEGG or MetaCyc, so a group may be only a fragment of its pathway.

reaction | equation | compartment | EC | gene rule | PMID
Phosphoribosylamine---glycine ligase | ATP + Glycine + 5-Phospho-beta-D-ribosylamine ⇌ ADP + N1-(5-Phospho-D-ribosyl)glycinamide + H+ + Phosphate | cytosol | 6.3.4.13 | k141_26_14 | -
Phosphoribosylformylglycinamidine cyclo-ligase | ATP + 2-(Formamido)-N1-(5-phospho-D-ribosyl)acetamidine → ADP + 5-amino-1-(5-phospho-D-ribosyl)imidazole + Phosphate + H+ | cytosol | 6.3.3.1 | k141_26_17 | -
Phosphoribosylaminoimidazole carboxylase  ATP dependent | 5-amino-1-(5-phospho-D-ribosyl)imidazole + ATP + CO2 + H2O → 5-amino-1-(5-phospho-D-ribosyl)imidazole-4-carboxylate + ADP + 2 H+ + Phosphate | cytosol | - | k141_26_21 and k141_26_22 | -

Genes: k141_26_21, k141_26_22, k141_26_14, k141_26_17

Subsystem: Purine metabolism (De novo)